Oscillatoria-nigro-viridis (paromita98/RECONSTRUCTION-OF-GENOME-SCALE-METABOLIC-MODEL): palmitoleate biosynthesis III (cyanobacteria)
Organism: an organism or community that the file does not name
17 reactions and 1 gene.

1. Acyl-CoA:2-acyl-sn-glycerol-3-phosphate O-acyltransferase (rxn06141_c0), EC 2.3.1.51
   Acyl-CoA + 2-Acyl-sn-glycerol 3-phosphate => H+ + CoA + 1,2-diacyl-sn-glycerol 3-phosphate  (cytosol)
   Genes: NC_019729_1_2947721_2947161
   KEGG R02242; MetaNetX MNXR107401

2. 1-tetradecanoyl-sn-glycerol 3-phosphate O-acyltransferase (n-C12:0) (rxn08083_c0), EC 2.3.1.51
   H+ + Dodecanoyl-ACP + 1-dodecanoyl-sn-glycerol 3-phosphate => ACP + 1,2-didodecanoyl-sn-glycerol 3-phosphate  (cytosol)
   Genes: NC_019729_1_2947721_2947161

3. 1-tetradecanoyl-sn-glycerol 3-phosphate O-acyltransferase (n-C14:0) (rxn08084_c0), EC 2.3.1.51
   H+ + Myristoyl-ACP + 1-tetradecanoyl-sn-glycerol 3-phosphate <=> ACP + 1,2-ditetradecanoyl-sn-glycerol 3-phosphate  (cytosol)
   Genes: NC_019729_1_2947721_2947161
   MetaNetX MNXR120588

4. 1-tetradec-7-enoyl-sn-glycerol 3-phosphate O-acyltransferase (n-C14:1) (rxn08085_c0), EC 2.3.1.51
   Tetradecenoyl-ACP + 1-tetradec-7-enoyl-sn-glycerol 3-phosphate => ACP + 1,2-ditetradec-7-enoyl-sn-glycerol 3-phosphate  (cytosol)
   Genes: NC_019729_1_2947721_2947161

5. 1-hexadecanoyl-sn-glycerol 3-phosphate O-acyltransferase (n-C16:0) (rxn08086_c0), EC 2.3.1.51
   Palmitoyl-ACP + 1-hexadecanoyl-sn-glycerol 3-phosphate => ACP + 1,2-dihexadecanoyl-sn-glycerol 3-phosphate  (cytosol)
   Genes: NC_019729_1_2947721_2947161

6. 1-hexadec-7-enoyl-sn-glycerol 3-phosphate O-acyltransferase (n-C16:1) (rxn08087_c0), EC 2.3.1.51
   Hexadecenoyl-ACP + 1-hexadec-9-enoyl-sn-glycerol 3-phosphate => ACP + 1,2-dihexadec-9-enoyl-sn-glycerol 3-phosphate  (cytosol)
   Genes: NC_019729_1_2947721_2947161

7. 1-octadecanoyl-sn-glycerol 3-phosphate O-acyltransferase (n-C18:0) (rxn08088_c0), EC 2.3.1.51
   H+ + Octadecanoyl-ACP + 1-octadecanoyl-sn-glycerol 3-phosphate => ACP + 1,2-dioctadecanoyl-sn-glycerol 3-phosphate  (cytosol)
   Genes: NC_019729_1_2947721_2947161

8. 1-octadec-7-enoyl-sn-glycerol 3-phosphate O-acyltransferase (n-C18:1) (rxn08089_c0), EC 2.3.1.51
   Octadecenoyl-ACP + 1-octadec-11-enoyl-sn-glycerol 3-phosphate => ACP + 1,2-dioctadec-11-enoyl-sn-glycerol 3-phosphate  (cytosol)
   Genes: NC_019729_1_2947721_2947161

9. palmitoyl-1-acylglycerol-3-phosphate O-acyltransferase (rxn10211_c0), EC 2.3.1.51
   Palmitoyl-CoA + 1-hexadecanoyl-sn-glycerol 3-phosphate => CoA + 1,2-dihexadecanoyl-sn-glycerol 3-phosphate  (cytosol)
   Genes: NC_019729_1_2947721_2947161

10. myristoyl-1-acylglycerol-3-phosphate O-acyltransferase (rxn10212_c0), EC 2.3.1.51
   H+ + Myristoyl-CoA + 1-tetradecanoyl-sn-glycerol 3-phosphate => CoA + 1,2-ditetradecanoyl-sn-glycerol 3-phosphate  (cytosol)
   Genes: NC_019729_1_2947721_2947161
   MetaNetX MNXR120587

11. stearoyl-1-acylglycerol-3-phosphate O-acyltransferase (rxn10213_c0), EC 2.3.1.51
   H+ + strcoa + 1-octadecanoyl-sn-glycerol 3-phosphate => CoA + 1,2-dioctadecanoyl-sn-glycerol 3-phosphate  (cytosol)
   Genes: NC_019729_1_2947721_2947161

12. isoheptadecanoyl-1-acylglycerol-3-phosphate O-acyltransferase (rxn10214_c0), EC 2.3.1.51
   fa11coa + 1-isoheptadecanoyl-sn-glycerol 3-phosphate => H+ + CoA + 1,2-diisoheptadecanoyl-sn-glycerol 3-phosphate  (cytosol)
   Genes: NC_019729_1_2947721_2947161

13. anteisoheptadecanoyl-1-acylglycerol-3-phosphate O-acyltransferase (rxn10215_c0), EC 2.3.1.51
   fa12coa + 1-anteisoheptadecanoyl-sn-glycerol 3-phosphate => H+ + CoA + 1,2-dianteisoheptadecanoyl-sn-glycerol 3-phosphate  (cytosol)
   Genes: NC_019729_1_2947721_2947161

14. isotetradecanoyl-1-acylglycerol-3-phosphate O-acyltransferase (rxn10216_c0), EC 2.3.1.51
   fa1coa + 1-isotetradecanoyl-sn-glycerol 3-phosphate => H+ + CoA + 1,2-diisotetradecanoyl-sn-glycerol 3-phosphate  (cytosol)
   Genes: NC_019729_1_2947721_2947161

15. isopentadecanoyl-1-acylglycerol-3-phosphate O-acyltransferase (rxn10217_c0), EC 2.3.1.51
   fa3coa + 1-isopentadecanoyl-sn-glycerol 3-phosphate => H+ + CoA + 1,2-diisopentadecanoyl-sn-glycerol 3-phosphate  (cytosol)
   Genes: NC_019729_1_2947721_2947161

16. anteisopentadecanoyl-1-acylglycerol-3-phosphate O-acyltransferase (rxn10218_c0), EC 2.3.1.51
   fa4coa + 1-anteisopentadecanoyl-sn-glycerol 3-phosphate => H+ + CoA + 1,2-dianteisopentadecanoyl-sn-glycerol 3-phosphate  (cytosol)
   Genes: NC_019729_1_2947721_2947161

17. isohexadecanoyl-1-acylglycerol-3-phosphate O-acyltransferase (rxn10219_c0), EC 2.3.1.51
   fa6coa + 1-isohexadecanoyl-sn-glycerol 3-phosphate => H+ + CoA + 1,2-diisohexadecanoyl-sn-glycerol 3-phosphate  (cytosol)
   Genes: NC_019729_1_2947721_2947161